AUG15_reduced_model_CF_ZeLa_P4_Bio144 (LewisLabUCSD/iCHO3K): BILE ACID SYNTHESIS
Organism: an organism or community that the file does not name
48 reactions and 43 genes.

1. Cholesterol 25-Hydroxylase
   o2 + proton + nicotinamide adenine dinucleotide phosphate - reduced + chsterol c => h2o + nicotinamide adenine dinucleotide phosphate + 25-hydroxycholesterol  (endoplasmic reticulum)
   Genes: Ch25h

2. Cholest-5-ene-3beta,7alpha-diol:NAD+ 3-oxidoreductase Bile acid biosynthesis EC:1.1.1.181
   nicotinamide adenine dinucleotide phosphate + 25-hydroxycholesterol <=> proton + nicotinamide adenine dinucleotide phosphate - reduced + 7alpha-hydroxycholest-4-en-3-one  (endoplasmic reticulum)
   Genes: Hsd3b7

3. sterol 12-alpha-hydroxylase, EC 1.14.13.95
   o2 + proton + nicotinamide adenine dinucleotide phosphate - reduced + 7alpha-hydroxycholest-4-en-3-one => h2o + nicotinamide adenine dinucleotide phosphate + 7alpha,12alpha-dihydroxycholest-4-en-3-one  (endoplasmic reticulum)
   Genes: LOC100770995

4. Active transport
   h2o [endoplasmic reticulum] + atp c10h12n5o13p3 [endoplasmic reticulum] + 7alpha,12alpha-dihydroxycholest-4-en-3-one [endoplasmic reticulum] => proton [endoplasmic reticulum] + adp c10h12n5o10p2 [endoplasmic reticulum] + phosphate [endoplasmic reticulum] + 7alpha,12alpha-dihydroxycholest-4-en-3-one [cytosol]

5. aldo-keto reductase family 1, member D1 (delta 4-3-ketosteroid-5-beta-reductase), EC 1.3.99.6
   proton + nicotinamide adenine dinucleotide phosphate - reduced + 7alpha,12alpha-dihydroxycholest-4-en-3-one => nicotinamide adenine dinucleotide phosphate + 7alpha,12alpha-dihydroxy-5beta-cholestan-3-one  (cytosol)
   Genes: Akr1d1

6. aldo-keto reductase family 1, member C4 (chlordecone reductase; 3-alpha hydroxysteroid dehydrogenase, type I; dihydrodiol dehydrogenase 4), EC 1.1.1.50
   proton + nicotinamide adenine dinucleotide - reduced + 7alpha,12alpha-dihydroxy-5beta-cholestan-3-one => nicotinamide adenine dinucleotide + 3alpha,7alpha,12alpha-trihydroxy-5beta-cholestane  (cytosol)
   Genes: LOC100770100

7. Alpha-Methylacyl Coenzyme A Racemase
   (25r)-3alpha,7alpha,12alpha-trihydroxy-5beta-cholestan-26-oyl coenzyme a => (25s)-3alpha,7alpha,12alpha-trihydroxy-5beta-cholestan-26-oyl coenzyme a  (mitochondrion)
   Genes: LOC100758278

8. Acyl Coenzyme A Oxidase
   o2 + (25s)-3alpha,7alpha,12alpha-trihydroxy-5beta-cholestan-26-oyl coenzyme a => hydrogen peroxide + 3alpha,7alpha,12alpha-trihydroxy-5beta-cholest-24-enoyl coenzyme a  (mitochondrion)
   Genes: Acox3 or Acox1

9. Propanoyl Coenzyme A C-Acyltransferase
   coenzyme a + 3a,7a,12a-trihydroxy-5b-24-oxocholestanoyl coenzyme a => propanoyl-coa + choloyl-coa(4-)  (mitochondrion)
   Genes: LOC100754813 or Scp2 or Myo5b

10. RE1834
   h2o + choloyl-coa(4-) <=> coenzyme a + proton + cholate c  (mitochondrion)
   Genes: LOC100772859 or Acot7

11. RE2649
   h2o + propanoyl-coa => coenzyme a + proton + propionate (n-c3:0)  (mitochondrion)
   Genes: LOC100753522 or Acot7

12. HMR_1802, EC 1.14.13.15
   proton + o2 + nicotinamide adenine dinucleotide phosphate - reduced + 3alpha,7alpha,12alpha-trihydroxy-5beta-cholestane <=> h2o + nicotinamide adenine dinucleotide phosphate + 5beta-Cholestane-3alpha,7alpha,12alpha,26-tetrol  (mitochondrion)
   Genes: LOC100765891 or LOC100751584

13. 5-beta-cholestane-3-alpha,7-alpha,12-alpha-triol 27-hydroxylase
   nicotinamide adenine dinucleotide phosphate + 5beta-Cholestane-3alpha,7alpha,12alpha,26-tetrol => proton + nicotinamide adenine dinucleotide phosphate - reduced + 3alpha,7alpha,12alpha-trihydroxy-5beta-cholestan-26-al  (mitochondrion)
   Genes: LOC100751584 and Fdx1 and Fdxr

14. 5-beta-cholestane-3-alpha,7-alpha,12-alpha-triol 27-hydroxylase, EC 1.14.13.15
   h2o + nicotinamide adenine dinucleotide phosphate + 3alpha,7alpha,12alpha-trihydroxy-5beta-cholestan-26-al <=> 2 proton + nicotinamide adenine dinucleotide phosphate - reduced + 3alpha,7alpha,12alpha-trihydroxy-5beta-cholestanoate  (mitochondrion)
   Genes: LOC100751584 and Fdx1 and Fdxr

15. RE2626M
   5 proton + 3 o2 + 6 reduced + (25R)-3alpha,7alpha,12alpha-trihydroxy-5beta-cholestan-26-al <=> 4 h2o + 3alpha,7alpha,12alpha-trihydroxy-5beta-cholestanoate + 6 oxidized  (mitochondrion)
   Genes: LOC100751584

16. RE1804M
   5 proton [cytosol] + 3 o2 [cytosol] + 3alpha,7alpha,26-trihydroxy-5beta-cholestane [mitochondrion] + 6 reduced [cytosol] <=> 4 h2o [mitochondrion] + 6 oxidized [mitochondrion] + 3alpha,7alpha-dihydroxy-5beta-cholestan-26-al [mitochondrion]
   Genes: LOC100751584

17. RE2625M
   5 proton [cytosol] + 3 o2 [cytosol] + 6 reduced [cytosol] + 5beta-Cholestane-3alpha,7alpha,12alpha,26-tetrol [mitochondrion] <=> 4 h2o [mitochondrion] + 6 oxidized [mitochondrion] + (25R)-3alpha,7alpha,12alpha-trihydroxy-5beta-cholestan-26-al [mitochondrion]
   Genes: LOC100751584

18. RE1807
   h2o + nicotinamide adenine dinucleotide phosphate + 3alpha,7alpha-dihydroxy-5beta-cholestan-26-al <=> 2 proton + nicotinamide adenine dinucleotide phosphate - reduced + 3alpha,7alpha-dihydroxy-5beta-cholestanate  (mitochondrion)
   Genes: LOC100751584 and Fdx1 and Fdxr

19. Aldehyde Dehydrogenase (NAD+)
   2 proton + nicotinamide adenine dinucleotide - reduced + 3alpha,7alpha,12alpha-trihydroxy-5beta-cholestanoate => h2o + nicotinamide adenine dinucleotide + (25R)-3alpha,7alpha,12alpha-trihydroxy-5beta-cholestan-26-al  (mitochondrion)
   Genes: Aldh2 or Aldh1b1 or Aldh7a1

20. 5-beta-cytochrome P450, family 27, subfamily A, polypeptide 1, EC 1.14.13.15
   proton + o2 + nicotinamide adenine dinucleotide phosphate - reduced + 3alpha,7alpha-dihydroxy-5beta-cholestane => h2o + nicotinamide adenine dinucleotide phosphate + 3alpha,7alpha,26-trihydroxy-5beta-cholestane  (mitochondrion)
   Genes: LOC100751584 and Fdx1 and Fdxr

21. cytochrome P450, family 7, subfamily A, polypeptide 1, EC 1.14.13.17
   o2 + proton + nicotinamide adenine dinucleotide phosphate - reduced + chsterol c => h2o + nicotinamide adenine dinucleotide phosphate + 7 alpha-hydroxycholesterol  (endoplasmic reticulum)
   Genes: Cyp7a1

22. RE1796, EC 1.1.1.181
   nicotinamide adenine dinucleotide + 7 alpha-hydroxycholesterol => proton + nicotinamide adenine dinucleotide - reduced + 7alpha-hydroxycholest-4-en-3-one  (endoplasmic reticulum)
   Genes: Hsd3b7

23. hydroxy-delta-5-steroid dehydrogenase, 3 beta- and steroid delta-isomerase 7, EC 1.1.1.181
   nicotinamide adenine dinucleotide phosphate + 7 alpha-hydroxycholesterol => proton + nicotinamide adenine dinucleotide phosphate - reduced + 7alpha-hydroxycholest-4-en-3-one  (endoplasmic reticulum)
   Genes: Hsd3b7

24. alcohol dehydrogenase Bile acid biosynthesis EC:1.1.1.1
   nicotinamide adenine dinucleotide + 3alpha,7alpha,26-trihydroxy-5beta-cholestane <=> proton + nicotinamide adenine dinucleotide - reduced + 3alpha,7alpha-dihydroxy-5beta-cholestan-26-al  (cytosol)
   Genes: LOC100767061 or Adh7 or Adh5

25. 3Alpha, 7Alpha-Dihydroxy-5Beta-Cholestan-26-Al:NAD+ Oxidoreductase Bile Acid Biosynthesis
   h2o + nicotinamide adenine dinucleotide + 3alpha,7alpha-dihydroxy-5beta-cholestan-26-al <=> 2 proton + nicotinamide adenine dinucleotide - reduced + 3alpha,7alpha-dihydroxy-5beta-cholestanate  (cytosol)
   Genes: LOC100757658 or Aldh2 or Aldh1b1 or Aldh9a1 or Aldh7a1

26. RE1796
   nicotinamide adenine dinucleotide + 20-hydroxycholesterol <=> proton + nicotinamide adenine dinucleotide - reduced + 7alpha-hydroxycholest-4-en-3-one  (mitochondrion)
   Genes: LOC100770922

27. RE1810
   2 nicotinamide adenine dinucleotide phosphate + 3alpha,7alpha-dihydroxy-5beta-cholestane <=> 2 proton + 2 nicotinamide adenine dinucleotide phosphate - reduced + 7alpha-hydroxycholest-4-en-3-one  (mitochondrion)

28. Palmitoyl Coenzyme A Hydrolase
   h2o + propanoyl-coa <=> proton + coenzyme a + propionate (n-c3:0)  (cytosol)
   Genes: LOC100753259 or LOC100753824 or Acot7 or Baat or LOC100756541 or Them5 or Them4 or LOC100772859 or LOC100773433 or LOC118238884

29. Very-long-chain-fatty-acid-CoA ligase, EC 6.2.1.7
   coenzyme a + atp c10h12n5o13p3 + 3alpha,7alpha,12alpha-trihydroxy-5beta-cholestanoate => diphosphate + amp c10h12n5o7p + 3alpha,7alpha,12alpha-trihydroxy-5beta-cholestanoyl-coa  (peroxisome)
   Genes: Slc27a2

30. alpha-methylacyl-CoA racemase
   3alpha,7alpha,12alpha-trihydroxy-5beta-cholestanoyl-coa => 3alpha,7alpha,12alpha-trihydroxy-5beta-cholestanoyl-coa(s)  (peroxisome)
   Genes: LOC100758278

31. acyl-Coenzyme A oxidase 2, branched chain
   o2 + flavin adenine dinucleotide reduced + 3alpha,7alpha,12alpha-trihydroxy-5beta-cholestanoyl-coa(s) => 2 h2o + flavin adenine dinucleotide oxidized + 3alpha,7alpha,12alpha-trihydroxy-5beta-cholest-24-enoyl-coa  (peroxisome)
   Genes: Acox2

32. (24R,25R)-3alpha,7alpha,12alpha,24-tetrahydroxy-5beta-cholestanoyl- CoA hydro-lyase
   h2o + 3alpha,7alpha,12alpha-trihydroxy-5beta-cholest-24-enoyl-coa => 3alpha,7alpha,12alpha,24-tetrahydroxy-5beta-cholestanoyl-coa  (peroxisome)
   Genes: Hsd17b4

33. hydroxysteroid (17-beta) dehydrogenase 4
   nicotinamide adenine dinucleotide + 3alpha,7alpha,12alpha,24-tetrahydroxy-5beta-cholestanoyl-coa => proton + nicotinamide adenine dinucleotide - reduced + 3alpha,7alpha,12alpha-trihydroxy-5beta-24-oxocholestanoyl-coa  (peroxisome)
   Genes: Hsd17b4

34. peroxisomal thiolase 2, EC 2.3.1.176
   coenzyme a + 3alpha,7alpha,12alpha-trihydroxy-5beta-24-oxocholestanoyl-coa => choloyl-coa(4-) + propanoyl-coa  (peroxisome)
   Genes: Scp2

35. RE1834
   h2o + choloyl-coa(4-) <=> proton + coenzyme a + cholate c  (peroxisome)
   Genes: LOC100761464 or LOC100773433 or Baat

36. Propanoyl Coenzyme A:Acetyl Coenzyme A C-Acyltransferase Bile Acid Biosynthesis
   4 proton + chenodeoxycholoyl coenzyme a + propanoyl-coa => h2o + coenzyme a + 3alpha,7alpha-dihydroxy-5beta-cholestanoyl-coa  (peroxisome)
   Genes: (Acaa2 and Hadhb) or (Hadhb and LOC100754813)

37. alpha-methylacyl-CoA oxidase
   0.5 o2 + 3alpha,7alpha-dihydroxy-5beta-cholestanoyl-coa => h2o + 3alpha,7alpha-dihydroxy-5beta-cholest-24-enoyl-coa  (peroxisome)
   Genes: Acox2 or LOC100758278

38. 3Alpha, 7Alpha, 12Alpha-Trihydroxy-5Beta-Cholest-24-Enoyl Coenzyme A Hydratase
   h2o + 3alpha,7alpha-dihydroxy-5beta-cholest-24-enoyl-coa => 3alpha,7alpha,24-trihydroxy-5beta-cholestanoyl-coa  (peroxisome)
   Genes: Hsd17b4

39. Hydroxysteroid (17-Beta) Dehydrogenase 4
   o2 + 2 proton + 2 nicotinamide adenine dinucleotide phosphate - reduced + 3alpha,7alpha,24-trihydroxy-5beta-cholestanoyl-coa => 3 h2o + 2 nicotinamide adenine dinucleotide phosphate + 3alpha,7alpha-dihydroxy-5beta-cholest-24-enoyl-coa  (peroxisome)
   Genes: Hsd17b4

40. hydroxysteroid (17-beta) dehydrogenase 4
   h2o + nicotinamide adenine dinucleotide phosphate + 3alpha,7alpha-dihydroxy-5beta-cholest-24-enoyl-coa => proton + nicotinamide adenine dinucleotide phosphate - reduced + 3alpha,7alpha-dihydroxy-5beta-24-oxocholestanoyl-coa  (peroxisome)
   Genes: Hsd17b4

41. peroxisomal thiolase 2
   coenzyme a + 3alpha,7alpha-dihydroxy-5beta-24-oxocholestanoyl-coa => chenodeoxycholoyl coenzyme a + propanoyl-coa  (peroxisome)
   Genes: Scp2

42. 3Alpha, 7Alpha, 12Alpha-Trihydroxy-5Beta-Cholest-24-Enoyl Coenzyme A Hydratase
   nicotinamide adenine dinucleotide + 3alpha,7alpha,24-trihydroxy-5beta-cholestanoyl-coa => proton + nicotinamide adenine dinucleotide - reduced + 3alpha,7alpha-dihydroxy-24-oxo-5beta-cholestanoyl coenzyme a  (peroxisome)
   Genes: Hsd17b4

43. Propanoyl Coenzyme A C-Acyltransferase
   coenzyme a + 3alpha,7alpha-dihydroxy-24-oxo-5beta-cholestanoyl coenzyme a => chenodeoxycholoyl coenzyme a + propanoyl-coa  (peroxisome)
   Genes: LOC100754813 or Scp2 or Myo5b

44. Alpha-Methylacyl Coenzyme A Racemase
   3alpha,7alpha-dihydroxy-5beta-cholestanoyl-coa <=> 25(s)dhca coenzyme a  (peroxisome)
   Genes: LOC100758278

45. 3Alpha, 7Alpha, 12Alpha-Trihydroxy-5Beta-Cholestanoyl Coenzyme A 24-Hydroxylase
   o2 + 25(s)dhca coenzyme a => hydrogen peroxide + 3alpha,7alpha-dihydroxy-5beta-cholest-24-enoyl-coa  (peroxisome)
   Genes: Acox2

46. Propionyl Coenzyme A C2-Trimethyltridecanoyltransferase
   o2 + coenzyme a + 3alpha,7alpha-dihydroxy-5beta-cholestanoyl-coa => h2o + chenodeoxycholoyl coenzyme a + propanoyl-coa  (peroxisome)
   Genes: Scp2

47. hydroxysteroid (17-beta) dehydrogenase 4
   h2o + nicotinamide adenine dinucleotide phosphate + 3alpha,7alpha,12alpha-trihydroxy-5beta-cholest-24-enoyl-coa => proton + nicotinamide adenine dinucleotide phosphate - reduced + 3alpha,7alpha,12alpha-trihydroxy-5beta-24-oxocholestanoyl-coa  (peroxisome)
   Genes: Hsd17b4

48. acyl-Coenzyme A dehydrogenase family, member 9 Bile acid biosynthesis EC:1.3.3.6
   o2 + 3alpha,7alpha,12alpha-trihydroxy-5beta-cholestanoyl-coa => hydrogen peroxide + 3alpha,7alpha,12alpha-trihydroxy-5beta-cholest-24-enoyl-coa  (peroxisome)
   Genes: Acad9